A KEGG organism pathway
Organism: Bacillus sp. SDLI1 (Prokaryotes > Bacteria > Bacilli > Bacillus)
Projected from a reference pathway through KEGG orthologs, so not all of it need apply to this organism.

Genes:
ddl (AUL54_08420): D-alanine--D-alanine ligase [K01921; EC 6.3.2.4]
AUL54_18565: alanine racemase [K01775; EC 5.1.1.1]
AUL54_08380: alanine racemase [K01775; EC 5.1.1.1]
AUL54_08415: UDP-N-acetylmuramoyl-tripeptide--D-alanyl-D-alanine ligase [K01929; EC 6.3.2.10]
AUL54_03020: phospho-N-acetylmuramoyl-pentapeptide-transferase [K01000; EC 2.7.8.13]
AUL54_03005: UDP-N-acetylglucosamine--N-acetylmuramyl-(pentapeptide) pyrophosphoryl-undecaprenol N-acetylglucosamine transferase [K02563; EC 2.4.1.227]
AUL54_00680: peptidase M15 [K07260; EC 3.4.17.14]

This pathway is Vancomycin resistance - Bacillus sp. SDLI1.
KEGG pathway bacs01502
Class: Human Diseases > Drug resistance: antimicrobial

Vancomycin (VCM) is a glycopeptide antibiotic agent that inhibits the synthesis of peptidolgycan in the production of bacterial cell walls. It is active in most Gram-positive bacteria and acts by binding to the D-Ala-D-Ala C-terminus of pentapeptide, thus blocking the addition of subunits to the peptidoglycan backbone. The resistance to VCM was first described among enterococci in the late 1980s in Europe. Subsequently, vancomycin-resistant enteococci (VRE) have been observed in many countries. The genes encoding resistance are carried on plasmids that can tranfer themselves from cell to cell and on tranponsons that can jump from plamids to the chromosome. Up to now, at least six resistance operon types are characterized, namely VanA, VanB, VanC, VanD, VanE and VanG. The VanA and VanB operons are detected on plasmids or in the chromosome, whereas the rest are found in the chromosome. In addition, Streptomyces, which is non-pathogenic, non-glycopeptide-producing actinomycete, also shows high-level resistance to VCM. In Streptomyces, novel genes (vanK and vanJ) are characterized with no counterparts found in the resistance clusters of pathogenic bacteria. The expression of vancomycin resistance pathway is induced by the VanS-VanR two component system, and D-Ala-D-Lac or D-Ala-D-Ser dipsipeptides are formed in place of D-Ala-D-Ala dipeptide. Thus, VCM cannot bind to pentadepsipeptide[D-Lac] or pentadepsipeptide[D-Ser]. The D-Ala-D-Lac variation shows high levels of resistance to VCM, especially in VanA type, wheras the D-Ala-D-Ser variation shows low levels of resistance. The modified pepidoglycan can interact with cross-linking enzymes (PBPs), thus cell wall is successfully formed.
